pyruvate fermentation to isobutanol (engineered) in an organism or community that the file does not name
Subsystem of Fischerella-sp-NIES-3754 (paromita98/RECONSTRUCTION-OF-GENOME-SCALE-METABOLIC-MODEL), a genome-scale metabolic model of an organism or community that the file does not name. It holds 36 reactions and 4 genes.

1. Ethanol:NAD+ oxidoreductase, EC 1.1.1.1
   NAD + Ethanol <=> H+ + NADH + Acetaldehyde  (cytosol)

2. Glycerol:NAD+ oxidoreductase, EC 1.1.1.1
   NAD + Glycerol <=> H+ + NADH + D-Glyceraldehyde  (cytosol)

3. Retinol:NAD+ oxidoreductase, EC 1.1.1.1
   NAD + Retinol <=> H+ + NADH + Retinal  (cytosol)

4. Propane-1,3-diol:NAD+ 1-oxidoreductase, EC 1.1.1.1
   H+ + NADH + Propanal <=> NAD + Optal  (cytosol)

5. Phenylethylalcohol:NAD+ oxidoreductase, EC 1.1.1.1
   NAD + 2-phenylethanol <=> H+ + NADH + alpha-Tolualdehyde  (cytosol)

6. 4-Hydroxyphenylethanol:NAD+ oxidoreductase, EC 1.1.1.1
   NAD + Tyrosol <=> H+ + NADH + 4-Hydroxyphenylacetaldehyde  (cytosol)

7. rxn03282, EC 1.1.1.1
   NAD + 5beta-Cholestane-3alpha,7alpha,26-triol <=> H+ + NADH + 3alpha,7alpha-Dihydroxy-5beta-cholestan-26-al  (cytosol)

8. 3,4-Dihydroxyphenylethyleneglycol:NAD+ oxidoreductase, EC 1.1.1.1
   NAD + 3,4-Dihydroxyphenylethyleneglycol <=> H+ + NADH + 3,4-Dihydroxymandelaldehyde  (cytosol)

9. 3-Methylbutanol:NAD(P) oxidoreductase, EC 1.1.1.1
   NAD + Isoamyl alcohol <=> H+ + NADH + 3-Methylbutanal  (cytosol)

10. 1-hydroxymethylnaphthalene:NAD+ oxidoreductase, EC 1.1.1.1
   NAD + 1-Naphthalenemethanol <=> H+ + NADH + 1-Naphthaldehyde  (cytosol)

11. (2-naphthyl)methanol:NAD+ oxidoreductase, EC 1.1.1.1
   NAD + (2-Naphthyl)methanol <=> H+ + NADH + 2-Naphthaldehyde  (cytosol)

12. Trichloroethanol:NAD+ oxidoreductase, EC 1.1.1.1
   H+ + NADH + Chloral hydrate => H2O + NAD + Trichloroethanol  (cytosol)

13. alcophosphamide:NAD+ oxidoreductase, EC 1.1.1.1
   H+ + NADH + Aldophosphamide <=> NAD + Alcophosphamide  (cytosol)

14. 2-phenyl-1,3-propanediol monocarbamate:NAD+ oxidoreductase, EC 1.1.1.1
   NAD + 2-Phenyl-1,3-propanediol monocarbamate <=> H+ + NADH + 3-Carbamoyl-2-phenylpropionaldehyde  (cytosol)

15. 4-hydroxy-5-phenyltetrahydro-1,3-oxazin-2-one:NAD+ oxidoreductase, EC 1.1.1.1
   NAD + 4-Hydroxy-5-phenyltetrahydro-1,3-oxazin-2-one <=> H+ + NADH + 5-Phenyl-1,3-oxazinane-2,4-dione  (cytosol)

16. trans-3-Chloro-2-propene-1-ol:NAD+ oxidoreductase, EC 1.1.1.1
   NAD + trans-3-Chloro-2-propene-1-ol <=> H+ + NADH + 3-Chloroallyl aldehyde  (cytosol)

17. cis-3-Chloro-2-propene-1-ol:NAD+ oxidoreductase, EC 1.1.1.1
   NAD + cis-3-Chloro-2-propene-1-ol <=> H+ + NADH + cis-3-Chloroallyl aldehyde  (cytosol)

18. (R)-2,3-Dihydroxy-3-methylbutanoate:NADP+ oxidoreductase (isomerizing), EC 1.1.1.86, 1.1.1.89
   NADP + (2R)-2,3-dihydroxy-3-methylbutanoate <=> H+ + NADPH + (2S)-2-hydroxy-2-methyl-3-oxobutanoate  (cytosol)
   Genes: NZ_AP017305_1_1812512_1813492

19. (S)-2-Acetolactate pyruvate-lyase (carboxylating), EC 2.2.1.6, 4.1.3.18
   TPP + (2S)-2-hydroxy-2-methyl-3-oxobutanoate <=> Pyruvate + 2-Hydroxyethyl-ThPP  (cytosol)
   Genes: NZ_AP017305_1_107637_106045 or NZ_AP017305_1_3152831_3154573

20. pyruvate:pyruvate acetaldehydetransferase (decarboxylating), EC 2.2.1.6, 4.1.3.18
   H+ + 2 Pyruvate => CO2 + ALCTT  (cytosol)
   Genes: NZ_AP017305_1_107637_106045 or NZ_AP017305_1_3152831_3154573

21. 2-Acetolactate pyruvate-lyase (carboxylating), EC 2.2.1.6, 4.1.3.18
   ALCTT + TPP <=> Pyruvate + 2-Hydroxyethyl-ThPP  (cytosol)
   Genes: NZ_AP017305_1_107637_106045 or NZ_AP017305_1_3152831_3154573

22. pyruvate:thiamin diphosphate acetaldehydetransferase (decarboxylating), EC 2.2.1.6, 4.1.3.18
   H+ + Pyruvate + TPP => CO2 + 2-Hydroxyethyl-ThPP  (cytosol)
   Genes: NZ_AP017305_1_107637_106045 or NZ_AP017305_1_3152831_3154573

23. (S)-2-Aceto-2-hydroxybutanoate pyruvate-lyase (carboxylating), EC 2.2.1.6, 4.1.3.18
   2-Hydroxyethyl-ThPP + 2-Oxobutyrate <=> TPP + 2-Aceto-2-hydroxybutanoate  (cytosol)
   Genes: NZ_AP017305_1_107637_106045 or NZ_AP017305_1_3152831_3154573

24. (S)-2-Aceto-2-hydroxybutanoate:NADP+ oxidoreductase (isomerizing), EC 1.1.1.86, 1.1.1.89
   2-Aceto-2-hydroxybutanoate <=> (R)-3-Hydroxy-3-methyl-2-oxopentanoate  (cytosol)
   Genes: NZ_AP017305_1_1812512_1813492

25. (R)-2,3-Dihydroxy-3-methylpentanoate:NADP+ oxidoreductase (isomerizing), EC 1.1.1.86, 1.1.1.89
   NADP + 2,3-Dihydroxy-3-methylvalerate <=> H+ + NADPH + (R)-3-Hydroxy-3-methyl-2-oxopentanoate  (cytosol)
   Genes: NZ_AP017305_1_1812512_1813492

26. ketol-acid reductoisomerase (2-Acetolactate), EC 1.1.1.86, 1.1.1.89
   H+ + NADPH + 2-Aceto-2-hydroxybutanoate <=> NADP + 2,3-Dihydroxy-3-methylvalerate  (cytosol)
   Genes: NZ_AP017305_1_1812512_1813492

27. (R)-2,3-Dihydroxy-3-methylpentanoate hydro-lyase, EC 4.2.1.9
   2,3-Dihydroxy-3-methylvalerate => H2O + 3MOP  (cytosol)
   Genes: NZ_AP017305_1_7929_6259

28. (3S)-3-Methyl-2-oxopentanoate carboxy-lyase, EC 4.1.1.72
   H+ + 3MOP => CO2 + 2-Methylbutanal  (cytosol)

29. dihydroxy-acid dehydratase (2,3-dihydroxy-3-methylpentanoate), EC 4.2.1.9
   2,3-Dihydroxy-3-methylvalerate => H2O + (R)-2-Oxo-3-methylpentanoate  (cytosol)
   Genes: NZ_AP017305_1_7929_6259

30. pyruvate:2-oxobutanoate acetaldehydetransferase (decarboxylating), EC 2.2.1.6, 4.1.3.18
   H+ + Pyruvate + 2-Oxobutyrate => CO2 + 2-Aceto-2-hydroxybutanoate  (cytosol)
   Genes: NZ_AP017305_1_107637_106045 or NZ_AP017305_1_3152831_3154573

31. pyruvate:pyruvate acetaldehydetransferase (decarboxylating), EC 2.2.1.6, 4.1.3.18
   H+ + 2 Pyruvate => CO2 + (2S)-2-hydroxy-2-methyl-3-oxobutanoate  (cytosol)
   Genes: NZ_AP017305_1_107637_106045 or NZ_AP017305_1_3152831_3154573

32. (S)-2-Acetolactate methylmutase, EC 1.1.1.86, 1.1.1.89
   (2S)-2-hydroxy-2-methyl-3-oxobutanoate <=> 2-Oxo-3-hydroxyisovalerate  (cytosol)
   Genes: NZ_AP017305_1_1812512_1813492

33. (R)-2,3-Dihydroxy-3-methylbutanoate:NADP+ oxidoreductase (isomerizing), EC 1.1.1.86, 1.1.1.89
   NADP + 2,3-Dihydroxy-isovalerate <=> H+ + NADPH + 2-Oxo-3-hydroxyisovalerate  (cytosol)
   Genes: NZ_AP017305_1_1812512_1813492

34. 2,3-Dihydroxy-3-methylbutanoate:NADP+ oxidoreductase (isomerizing), EC 1.1.1.86, 1.1.1.89
   H+ + ALCTT + NADPH => NADP + 2,3-Dihydroxy-isovalerate  (cytosol)
   Genes: NZ_AP017305_1_1812512_1813492

35. 2,3-Dihydroxy-3-methylbutanoate hydro-lyase, EC 4.2.1.9
   2,3-Dihydroxy-isovalerate => H2O + 3-Methyl-2-oxobutanoate  (cytosol)
   Genes: NZ_AP017305_1_7929_6259

36. (R)-2,3-Dihydroxy-3-methylbutanoate hydro-lyase, EC 4.2.1.9
   (2R)-2,3-dihydroxy-3-methylbutanoate => H2O + 3-Methyl-2-oxobutanoate  (cytosol)
   Genes: NZ_AP017305_1_7929_6259

Genes: NZ_AP017305_1_107637_106045, NZ_AP017305_1_3152831_3154573, NZ_AP017305_1_7929_6259, NZ_AP017305_1_1812512_1813492